Fatty acid biosynthesis in Lactiplantibacillus plantarum
Subsystem of Lactobacillus plantarum strain Nizo1838 (Tjmoutinho/Lactobacillus), a genome-scale metabolic model of Lactiplantibacillus plantarum. It holds 18 reactions and 5 genes.
The model file names no subsystems; reactions are grouped by the subsystem or pathway that their identifiers have in BiGG, VMH, KEGG or MetaCyc, so a group may be only a fragment of its pathway.

reaction | equation | compartment | EC | gene rule | PMID
rxn05324_c: Dodecanoyl-[acyl-carrier protein]:malonyl-CoA C-acyltransferase(decarboxylating, oxoacyl- and enoyl-reducing) | NADH + 2 H+ + (2E)-Dodecenoyl-[acp] → NAD + Dodecanoyl-ACP | cytosol | 1.3.1.9, 2.3.1.86 | 1590_._228_._peg_._1370 | -
rxn05345_c: dodecanoyl-[acyl-carrier-protein]:malonyl-[acyl-carrier-protein] C-acyltransferase (decarboxylating) | Dodecanoyl-ACP + Malonyl-acyl-carrierprotein- → CO2 + 3-oxotetradecanoyl-acp + ACP | cytosol | 2.3.1.179, 2.3.1.180, 2.3.1.41 | (1590_._228_._peg_._1360 or 1590_._228_._peg_._29) and 1590_._228_._peg_._1364 | -
rxn05458_c: [Acyl-carrier-protein] acetyltransferase | CoA + H+ + hexadecanoyl-acp ⇌ Palmitoyl-CoA + ACP | cytosol | - | 1590_._228_._peg_._1362 | -
rxn05465_c: Malonyl-CoA:[acyl-carrier-protein] S-malonyltransferase | H+ + Malonyl-CoA + ACP ⇌ CoA + Malonyl-acyl-carrierprotein- | cytosol | 2.3.1.39, 2.3.1.85, 2.3.1.86 | 1590_._228_._peg_._1362 | -
rxn05346_c: butyryl-[acyl-carrier protein]:malonyl-[acyl-carrier-protein] C-acyltransferase (decarboxylating) | Butyryl-ACP + Malonyl-acyl-carrierprotein- → CO2 + 3-Oxohexanoyl-[acp] + ACP | cytosol | 2.3.1.179, 2.3.1.180, 2.3.1.41 | (1590_._228_._peg_._1360 or 1590_._228_._peg_._29) and 1590_._228_._peg_._1364 | -
rxn05349_c: acetyl-CoA:[acyl-carrier-protein] S-acetyltransferase | Acetyl-CoA + ACP ⇌ CoA + Acetyl-ACP | cytosol | 2.3.1.179, 2.3.1.180, 2.3.1.38 | (1590_._228_._peg_._1360 or 1590_._228_._peg_._29) and 1590_._228_._peg_._1364 | -
rxn05347_c: Acyl-[acyl-carrier-protein]:malonyl-[acyl-carrier-protein] C-acyltransferase (decarboxylating) | Malonyl-acyl-carrierprotein- + Acetyl-ACP → CO2 + Acetoacetyl-ACP + ACP | cytosol | 2.3.1.179, 2.3.1.180, 2.3.1.41 | (1590_._228_._peg_._1360 or 1590_._228_._peg_._29) and 1590_._228_._peg_._1364 | -
rxn05350_c: hexanoyl-[acyl-carrier protein]:malonyl-[acyl-carrier-protein] C-acyltransferase (decarboxylating) | H+ + Hexanoyl-ACP + Malonyl-acyl-carrierprotein- → CO2 + 3-oxooctanoyl-acp + ACP | cytosol | 2.3.1.179, 2.3.1.180, 2.3.1.41 | (1590_._228_._peg_._1360 or 1590_._228_._peg_._29) and 1590_._228_._peg_._1364 | -
rxn05348_c: Decanoyl-[acyl-carrier protein]:malonyl-[acyl-carrier-protein] C-acyltransferase (decarboxylating) | Decanoyl-ACP + Malonyl-acyl-carrierprotein- → CO2 + 3-oxododecanoyl-acp + ACP | cytosol | 2.3.1.179, 2.3.1.180, 2.3.1.41 | (1590_._228_._peg_._1360 or 1590_._228_._peg_._29) and 1590_._228_._peg_._1364 | -
rxn05344_c: Tetradecanoyl-[acyl-carrier protein]:malonyl-[acyl-carrier-protein] C-acyltransferase (decarboxylating) | Myristoyl-ACP + Malonyl-acyl-carrierprotein- → CO2 + 3-oxohexadecanoyl-acp + ACP | cytosol | 2.3.1.179, 2.3.1.180, 2.3.1.41 | (1590_._228_._peg_._1360 or 1590_._228_._peg_._29) and 1590_._228_._peg_._1364 | -
rxn05343_c: Octanoyl-[acyl-carrier protein]:malonyl-[acyl-carrier-protein] C-acyltransferase (decarboxylating) | Octanoyl-ACP + Malonyl-acyl-carrierprotein- → CO2 + 3-oxodecanoyl-acp + ACP | cytosol | 2.3.1.179, 2.3.1.180, 2.3.1.41 | (1590_._228_._peg_._1360 or 1590_._228_._peg_._29) and 1590_._228_._peg_._1364 | -
rxn05327_c: Decanoyl-[acyl-carrier protein]:malonyl-CoA C-acyltransferase(decarboxylating, oxoacyl- and enoyl-reducing) | NADH + 2 H+ + (2E)-Decenoyl-[acp] → NAD + Decanoyl-ACP | cytosol | 1.3.1.9, 2.3.1.86 | 1590_._228_._peg_._1370 | -
rxn05322_c: Butyryl-[acyl-carrier protein]:malonyl-CoA C-acyltransferase(decarboxylating, oxoacyl- and enoyl-reducing) | NADH + 2 H+ + But-2-enoyl-[acyl-carrier protein] → NAD + Butyryl-ACP | cytosol | 1.3.1.9, 2.3.1.86 | 1590_._228_._peg_._1370 | -
rxn07579_c: rxn07579 | NADH + H+ + (2E)-Octadecenoyl-[acp] ⇌ NAD + Stearoyl-[acyl-carrier protein] | cytosol | 1.3.1.-, 1.3.1.9 | 1590_._228_._peg_._1370 | -
rxn05325_c: Octanoyl-[acyl-carrier protein]:malonyl-CoA C-acyltransferase(decarboxylating, oxoacyl- and enoyl-reducing) | NADH + H+ + (2E)-Octenoyl-[acp] → NAD + Octanoyl-ACP | cytosol | 1.3.1.9, 2.3.1.86 | 1590_._228_._peg_._1370 | -
rxn05328_c: Hexadecanoyl-[acyl-carrier protein]:malonyl-CoA C-acyltransferase(decarboxylating, oxoacyl- and enoyl-reducing) | NADH + H+ + (2E)-Hexadecenoyl-[acp] → NAD + hexadecanoyl-acp | cytosol | 1.3.1.9, 2.3.1.86 | 1590_._228_._peg_._1370 | -
rxn05323_c: Tetradecanoyl-[acyl-carrier protein]:malonyl-CoA C-acyltransferase(decarboxylating, oxoacyl- and enoyl-reducing) | NADH + 2 H+ + (2E)-Tetradecenoyl-[acp] → NAD + Myristoyl-ACP | cytosol | 1.3.1.9, 2.3.1.86 | 1590_._228_._peg_._1370 | -
rxn05326_c: Hexanoyl-[acyl-carrier protein]:malonyl-CoA C-acyltransferase(decarboxylating, oxoacyl- and enoyl-reducing) | NADH + H+ + (2E)-Hexenoyl-[acp] → NAD + Hexanoyl-ACP | cytosol | 1.3.1.9, 2.3.1.86 | 1590_._228_._peg_._1370 | -

Genes: 1590_._228_._peg_._1360, 1590_._228_._peg_._29, 1590_._228_._peg_._1364, 1590_._228_._peg_._1370, 1590_._228_._peg_._1362